Lipoic Acid Metabolism (SMP0385364)

Organism: Pseudomonas monteilii NBRC 103158 = DSM 14164
Category: Metabolite Pathway / Metabolic
Propagated by homology from SMP0000793

Description:
Lipoic acid metabolism starts with caprylic acid being introduced into the cytoplasm, however, no transporter has been identified yet. i) Once caprylic acid is in the cytoplasm, it can react with a holo-acp through an ATP-driven 2-acylglycerophosphoethanolamine acyltransferase/acyl-ACP synthetase resulting in pyrophosphate, AMP, and octanoyl-[acp]. The latter compound can also be obtained from palmitate biosynthesis. ii) Octanoyl-acp then interacts with a lipoyl-carrier protein L-lysine through an octanoyltransferase resulting in a hydrogen ion, a holo-acyl-acp, and an N6-(octanoyl)lysine. iii) N6-(octanoyl)lysine reacts with an S-adenosylmethionine, a sulfurated[sulfur carrier], and a reduced ferredoxin through a lipoate-protein ligase A, resulting in a 5-deoxyadenosine, an L-methionine, an unsulfurated [sulfur carrier], oxidized ferredoxin, and protein N6-(octanoyl)lysine. Caprylic acid can also interact with ATP and a lipoyl-carrier protein-L-lysine through a lipoate-protein ligase A resulting in an AMP, pyrophosphate, hydrogen ion, and protein N6-(octanoyl)lysine. The latter compound reacts with an S-adenosylmethionine, a sulfurated[sulfur carrier] and a reduced ferredoxin through a lipoate-protein ligase A, resulting in a 5-deoxyadenosine, an L-methionine, an unsulfurated [sulfur carrier], oxidized ferredoxin, and a protein N6-(octanoyl)lysine. R-Lipoic acid can be absorbed from the environment, as seen in studies by Morris TW. In this pathway, the lipoyl-protein ligase LplA utilizes pre-existing lipoate that has been imported from outside the cell, and thus catalyzes a salvage pathway. Lipoic acid interacts with ATP and hydrogen ion through a lipoyl-protein ligase A, resulting in a pyrophosphate and a lipoyl-AMP (lipoyl-adenylate). This compound then interacts with a lipoyl-carrier protein-L-lysine through a lipoate-protein ligase A resulting in an AMP, a hydrogen ion, and a protein N6-(lipoyl) lysine. It has been suggested that the conversion of octanoylated-domains into lipoylated ones described in this pathway may be a type of a repair pathway, activated only if the other lipoate biosynthetic pathways are malfunctioning.